One subsystem of Lactobacillus plantarum strain 80 (Tjmoutinho/Lactobacillus), a genome-scale metabolic model of Lactiplantibacillus plantarum: 4 reactions and 6 genes.
The model file names no subsystems; reactions are grouped by the subsystem or pathway that their identifiers have in BiGG, VMH, KEGG or MetaCyc, so a group may be only a fragment of its pathway.

1. Palmitoyl-CoA:retinol O-acyltransferase, EC 2.3.1.76
   Palmitoyl-CoA + Retinol <=> CoA + Retinol palmitate  (cytosol)
   Genes: 1590_._157_._peg_._1755

2. Acyl-CoA:retinol O-acyltransferase, EC 2.3.1.76
   Retinol + Acyl-CoA <=> CoA + H+ + Retinyl ester  (cytosol)
   Genes: 1590_._157_._peg_._1755

3. Retinol:NAD+ oxidoreductase, EC 1.1.1.1, 1.1.1.105
   NAD + Retinol <=> NADH + H+ + Retinal  (cytosol)
   Genes: 1590_._157_._peg_._1141 or 1590_._157_._peg_._1484 or 1590_._157_._peg_._2096 or 1590_._157_._peg_._3102 or 1590_._157_._peg_._362

4. Palmitoyl-CoA:retinol O-acyltransferase, EC 2.3.1.76
   Palmitoyl-CoA + 11-cis-Retinol <=> CoA + 11-cis-Retinyl palmitate  (cytosol)
   Genes: 1590_._157_._peg_._1755

Genes: 1590_._157_._peg_._1755, 1590_._157_._peg_._1141, 1590_._157_._peg_._1484, 1590_._157_._peg_._2096, 1590_._157_._peg_._3102, 1590_._157_._peg_._362

Subsystem: Retinol metabolism